Aliivibrio_sp_A26_bc70_testmultiplegenomes (TheMEMOLab/SalmonMicrobialGenomeAtlas_SMGA): Fructose and mannose metabolism
Organism: an organism or community that the file does not name
4 reactions and 4 genes.
The model file names no subsystems; reactions are grouped by the subsystem or pathway that their identifiers have in BiGG, VMH, KEGG or MetaCyc, so a group may be only a fragment of its pathway.

1. D mannose 6 phosphate 1 6 phosphomutase (R_rxn01329), EC 5.4.2.8
   D-Mannose 6-phosphate <-> D-Mannose 1-phosphate  (cytosol)
   Genes: Aliivibrio_sp._A26_bc70__testmultiplegenomes.RAST.CDS.1799

2. ATP D fructose 1 phosphate 6 phosphotransferase (R_rxn01492), EC 2.7.1.56
   ATP + D-Fructose 1-phosphate -> H+ + ADP + D-Fructose 1,6-bisphosphate  (cytosol)
   Genes: Aliivibrio_sp._A26_bc70__testmultiplegenomes.RAST.CDS.3985

3. D Fructose 1 phosphate D glyceraldehyde 3 phosphate lyase (R_rxn01870), EC 4.1.2.13
   D-Fructose 1-phosphate <-> Dihydroxyacetone phosphate + D-Glyceraldehyde  (cytosol)
   Genes: Aliivibrio_sp._A26_bc70__testmultiplegenomes.RAST.CDS.572

4. Protein Npai phosphohistidine sugar Npai phosphotransferase (R_rxn06578), EC 2.7.1.69
   L Sorbose + nprsphis <-> srbL1p + phis  (cytosol)
   Genes: Aliivibrio_sp._A26_bc70__testmultiplegenomes.RAST.CDS.3230